Glutamate metabolism in Streptococcus pneumoniae D39
Subsystem of Streptococcus pneumoniae D39 Genome-Scale Metabolic Model (khoa-yelo/StrPne), a genome-scale metabolic model of Streptococcus pneumoniae D39. It holds 3 reactions and 2 genes.
The model file names no subsystems; reactions are grouped by the subsystem or pathway that their identifiers have in BiGG, VMH, KEGG or MetaCyc, so a group may be only a fragment of its pathway.

1. glutamine synthetase, EC 6.3.1.2
   ATP + L-Glutamate + Ammonium → ADP + L-Glutamine + H+ + Phosphate  (cytosol)
   Genes: SPD_0448

2. glutamate dehydrogenase (NAD), EC 1.4.1.4
   L-Glutamate + H2O + Nicotinamide adenine dinucleotide ⇌ 2-Oxoglutarate + H+ + Nicotinamide adenine dinucleotide - reduced + Ammonium  (cytosol)
   Genes: SPD_1158

3. glutamate dehydrogenase (NADP), EC 1.4.1.4
   L-Glutamate + H2O + Nicotinamide adenine dinucleotide phosphate ⇌ 2-Oxoglutarate + H+ + Nicotinamide adenine dinucleotide phosphate - reduced + Ammonium  (cytosol)
   Genes: SPD_1158

Genes: SPD_0448, SPD_1158